1160721.0 (lanl/friendlyNets): Amino sugar and nucleotide sugar metabolism
Organism: Ruminococcus bicirculans (ex Wegman et al. 2014)
9 reactions and 7 genes.
The model file names no subsystems; reactions are grouped by the subsystem or pathway that their identifiers have in BiGG, VMH, KEGG or MetaCyc, so a group may be only a fragment of its pathway.

1. UDP-N-acetylmuramate:NADP+ oxidoreductase (rxn02285_c0), EC 1.1.1.158, 1.3.1.98
   NADP + UDP-MurNAc <-> UDP-N-acetylglucosamine enolpyruvate + NADPH + H+  (cytosol)
   Genes: CCO04858.1

2. chitobiose N-acetylglucosaminohydrolase (rxn00016_c0), EC 3.2.1.52
   Chitobiose + H2O -> 2 N-Acetyl-D-glucosamine  (cytosol)
   Genes: CCO06232.1

3. N-acetyl-D-glucosamine 2-epimerase (rxn00897_c0), EC 2.7.1.59, 5.1.3.8
   N-Acetyl-D-glucosamine <-> N-Acetyl-D-mannosamine  (cytosol)
   Genes: CCO06079.1

4. Acetyl-CoA:D-glucosamine-1-phosphate N-acetyltransferase (rxn03638_c0), EC 2.3.1.157
   D-Glucosamine1-phosphate + Acetyl-CoA -> N-Acetyl-D-glucosamine1-phosphate + CoA + H+  (cytosol)
   Genes: CCO03871.1 and CCO03871.1

5. UTP:N-acetyl-alpha-D-glucosamine-1-phosphate uridylyltransferase (rxn00293_c0), EC 2.7.7.23
   UTP + N-Acetyl-D-glucosamine1-phosphate -> PPi + UDP-N-acetylglucosamine  (cytosol)
   Genes: CCO03871.1 and CCO03871.1

6. Phosphoenolpyruvate:UDP-N-acetyl-D-glucosamine 1-carboxyvinyl-transferase (rxn00461_c0), EC 2.5.1.7
   UDP-N-acetylglucosamine + Phosphoenolpyruvate -> Phosphate + UDP-N-acetylglucosamine enolpyruvate  (cytosol)
   Genes: CCO04042.1 or CCO06371.1

7. UDP-N-acetyl-D-glucosamine 4-epimerase (rxn00295_c0), EC 5.1.3.2, 5.1.3.7
   UDP-N-acetylglucosamine -> UDP-N-acetyl-D-galactosamine  (cytosol)

8. UDP-N-acetyl-D-glucosamine 2-epimerase (rxn00297_c0), EC 5.1.3.14
   UDP-N-acetylglucosamine -> UDP-N-acetyl-D-mannosamine  (cytosol)

9. D-Glucosamine 1-phosphate 1,6-phosphomutase (rxn01485_c0), EC 5.4.2.10
   D-Glucosamine1-phosphate <-> D-Glucosamine phosphate  (cytosol)
   Genes: CCO06377.1